Cofactor and Prosthetic Group Biosynthesis in Limosilactobacillus reuteri
Subsystem of Lreu_LR3 (Lactobacillus_reuteri_MM41A_GEM), a genome-scale metabolic model of Limosilactobacillus reuteri. It holds 101 reactions and 107 genes.
The model file names no subsystems; reactions are grouped by the subsystem or pathway that their identifiers have in BiGG, VMH, KEGG or MetaCyc, so a group may be only a fragment of its pathway.

- 5'-Deoxyadenosine + H2O => 5'-deoxyribose + Adenine in the cytosol. 5'-deoxyadenosine nuclosidase, encoded by DKZ29_00135.
- 2-Demethylmenaquinol 8 + S-Adenosyl-L-methionine => S-Adenosyl-L-homocysteine + H+ + Menaquinol 8 in the cytosol. S-adenosylmethione:2-demthylmenaquinole methyltransferase (menaquinone 8) (EC 2.1.1.163), encoded by DKZ29_11590.
- 2-Demethylmenaquinone 8 + S-Adenosyl-L-methionine => S-Adenosyl-L-homocysteine + H+ + Menaquinone 8 in the cytosol. S-adenosylmethione:2-demethylmenaquinone methyltransferase, encoded by DKZ29_11590.
- ATP + Cobinamide + H2O <=> Adenosyl cobinamide + Phosphate + Diphosphate in the cytosol. Cobinamide adenyltransferase (EC 2.5.1.17), encoded by DKZ29_02125 or DKZ29_02185.
- Adenosyl cobinamide + ATP => Adenosyl cobinamide phosphate + ADP + H+ in the cytosol. Adenosyl cobinamide kinase (EC 2.7.1.156), encoded by DKZ29_02310.
- Adenosyl cobinamide phosphate + GTP + H+ => Adenosine-GDP-cobinamide + Diphosphate in the cytosol. Adenosyl cobinamide phosphate guanyltransferase (EC 2.7.7.62), encoded by DKZ29_02310.
- ATP + Cob(I)alamin + H+ <=> Cobamide coenzyme + Inorganic triphosphate in the cytosol. cob(I)alamin adenosyltransferase (EC 2.5.1.17), encoded by DKZ29_02125 or DKZ29_02185.
- 4-(cytidine 5'-diphospho)-2-C-methyl-D-erythritol + ATP => 2-phospho-4-(cytidine 5'-diphospho)-2-C-methyl-D-erythritol + ADP + H+ in the cytosol. 4-(cytidine 5'-diphospho)-2-C-methyl-D-erythritol kinase (EC 2.7.1.148), encoded by DKZ29_04870.
- 2-Dehydropantoate + H+ + NADPH <=> NADP+ + (R)-Pantoate in the cytosol. 2-dehydropantoate 2-reductase (EC 1.1.1.169), encoded by ((DKZ29_06995 or (LLMG_RS06475_missing or DKZ29_06995)) or (lp_2532_missing or DKZ29_06995)) or (DKZ29_06995 or DKZ29_02815).
- ATP + 1-deoxy-D-xylulose => ADP + 1-deoxy-D-xylulose 5-phosphate + H+ in the cytosol. 1-Deoxy-D-xylulose kinase (EC 2.7.1.-), encoded by DKZ29_07460.
- ATP + L-Cysteine + 1-deoxy-D-xylulose 5-phosphate + L-Tyrosine => 4-Hydroxy-benzyl alcohol + 4-Methyl-5-(2-phosphoethyl)-thiazole + L-Alanine + AMP + CO2 + H2O + H+ + Diphosphate in the cytosol. thiazole phosphate synthesis, encoded by DKZ29_07270.
- 2-Methyl-4-amino-5-hydroxymethylpyrimidine diphosphate + 4-Methyl-5-(2-phosphoethyl)-thiazole + H+ => Diphosphate + Thiamin monophosphate in the cytosol. Thiamine-phosphate diphosphorylase (EC 2.5.1.3), encoded by DKZ29_10680.
- L-Alanine + Pyridoxal 5'-phosphate => Pyridoxamine 5'-phosphate + Pyruvate in the cytosol. Alanine transaminase, encoded by b0870_missing or DKZ29_06600.
- Glyceraldehyde 3-phosphate + H+ + Pyruvate => CO2 + 1-deoxy-D-xylulose 5-phosphate in the cytosol. 1-deoxy-D-xylulose 5-phosphate synthase (EC 2.2.1.7), encoded by LAR_RS05685_missing or DKZ29_08175.
- ATP + Dehydroglycine + 1-deoxy-D-xylulose 5-phosphate + H+ + IscS with bound sulfur + NADPH => 4-Methyl-5-(2-phosphoethyl)-thiazole + AMP + CO2 + 2 H2O + IscS sulfur acceptor protein + NADP+ + Diphosphate in the cytosol. Thiazole phosphate synthesis, encoded by DKZ29_08375 and b3990_missing and DKZ29_11030 and DKZ29_00140 and b4407_missing.
- L-Cysteine + IscS sulfur acceptor protein => L-Alanine + IscS with bound sulfur in the cytosol. ISC Cysteine desulfuration, encoded by DKZ29_00140.
- [2Fe-1S] desulfurated iron-sulfur cluster + IscS with bound sulfur + IscU scaffold protein => 4 H+ + IscS sulfur acceptor protein + IscU with bound [2Fe-2S] cluster in the cytosol. ISC [2Fe-2S] regeneration, encoded by b2529_missing and DKZ29_00140.
- FADH2 + 2 Fe2+ + 2 IscS with bound sulfur + IscU with bound [2Fe-2S] cluster => FAD + 6 H+ + 2 IscS sulfur acceptor protein + IscU with two bound [2Fe-2S] clusters in the cytosol. ISC [2Fe-2S] Synthesis II, encoded by DKZ29_00140 and b2529_missing.
- FADH2 + 2 Fe2+ + 2 IscS with bound sulfur + IscU scaffold protein => FAD + 6 H+ + 2 IscS sulfur acceptor protein + IscU with bound [2Fe-2S] cluster in the cytosol. ISC [2Fe-2S] Synthesis, encoded by DKZ29_00140 and b2529_missing.
- IscS with bound sulfur + MoaD Protein with bound AMP + NADH => AMP + IscS sulfur acceptor protein + MoaD Protein with thiocarboxylate + NAD+ in the cytosol. MoaD sulfuration (nadh, assumed), encoded by b0784_missing and DKZ29_00140.
- D-Erythrose 4-phosphate + H2O + NAD+ <=> 4-Phospho-D-erythronate + 2 H+ + NADH in the cytosol. Erythrose 4-phosphate dehydrogenase (EC 1.2.1.72), encoded by b2927_missing or DKZ29_03040.
- Hydroxymethylglutathione + NAD+ <=> S-Formylglutathione + H+ + NADH in the cytosol. Formaldehyde dehydrogenase (EC 1.1.1.-, 1.1.1.284), encoded by DKZ29_09490.
- Fe2+ + Protoporphyrin => 2 H+ + Protoheme in the cytosol. Ferrochelatase (EC 4.99.1.1), encoded by b2431_missing or DKZ29_05055 or b1019_missing.
- H+ + NADPH + Riboflavin => NADP+ + Reduced riboflavin in the cytosol. flavin reductase (EC 1.5.1.30, 1.5.1.41), encoded by DKZ29_05025.
- ATP + GDP => AMP + H+ + Guanosine 3',5'-bis(diphosphate) in the cytosol. GDP diphosphokinase (EC 2.7.6.5), encoded by b2784_missing or DKZ29_05725.
- H2O + Guanosine 3',5'-bis(diphosphate) => GDP + Diphosphate in the cytosol. Guanosine-3',5'-bis(diphosphate) 3'-diphosphatase (EC 3.1.7.2), encoded by DKZ29_05725.
- ATP [cytosol] + L-Cysteine [cytosol] + L-Glutamate [cytosol] => ADP [cytosol] + gamma-L-Glutamyl-L-cysteine [default] + H+ [cytosol] + Phosphate [cytosol]. gamma-glutamylcysteine synthetase (EC 6.3.2.2), encoded by DKZ29_05345 or lp_2324_missing.
- ATP [cytosol] + gamma-L-Glutamyl-L-cysteine [default] + Glycine [cytosol] => ADP [cytosol] + Reduced glutathione [cytosol] + H+ [cytosol] + Phosphate [cytosol]. glutathione synthase (EC 6.3.2.3), encoded by DKZ29_05345.
- Oxidized glutathione + H+ + NADPH => 2 Reduced glutathione + NADP+ in the cytosol. Glutathione oxidoreductase (EC 1.8.1.7), encoded by lp_0369_missing or DKZ29_01440 or lp_1253_missing or lp_1822_missing. Closed in the default model.
- GTP + H2O => 2-Amino-4-hydroxy-6-(erythro-1,2,3-trihydroxypropyl)dihydropteridine triphosphate + Formate + H+ in the cytosol. GTP cyclohydrolase I (EC 3.5.4.16), encoded by DKZ29_07760.
- 2-Amino-4-hydroxy-6-(erythro-1,2,3-trihydroxypropyl)dihydropteridine triphosphate [cytosol] + H2O [cytosol] => Dihydroneopterin monophosphate [default] + Diphosphate [cytosol]. Dihydroneopterin triphosphate pyrophosphatase (EC 3.6.1.67), encoded by DKZ29_07750.
- ATP + GTP => AMP + Guanosine 3'-diphosphate 5'-triphosphate + H+ in the cytosol. GTP diphosphokinase (EC 2.7.6.5), encoded by (lp_0293_missing or DKZ29_11080 or DKZ29_05725) or (LAR_RS00295_missing or DKZ29_11080 or DKZ29_05725).
- Guanosine 3'-diphosphate 5'-triphosphate + H2O => GTP + Diphosphate in the cytosol. Guanosine 3'-diphosphate 5'-triphosphate 3'-diphosphatase (EC 3.1.7.2), encoded by DKZ29_05725.
- 4-Methyl-5-(2-hydroxyethyl)-thiazole + ATP => 4-Methyl-5-(2-phosphoethyl)-thiazole + ADP + H+ in the cytosol. Hydroxyethylthiazole kinase (EC 2.7.1.50), encoded by DKZ29_10670.
- 4-Amino-5-hydroxymethyl-2-methylpyrimidine + ATP => 4-Amino-2-methyl-5-phosphomethylpyrimidine + ADP + H+ in the cytosol. Hydroxymethylpyrimidine kinase (ATP) (EC 2.7.1.49), encoded by (LLMG_RS02355_missing or DKZ29_10675) or (DKZ29_10675 or b2418_missing).
- 4-Amino-2-methyl-5-phosphomethylpyrimidine + ATP => 2-Methyl-4-amino-5-hydroxymethylpyrimidine diphosphate + ADP in the cytosol. Phosphomethylpyrimidine kinase (EC 2.7.4.7), encoded by LLMG_RS02355_missing or DKZ29_10675.
- 6-hydroxymethyl dihydropterin + ATP => 6-hydroxymethyl-dihydropterin pyrophosphate + AMP + H+ in the cytosol. 6-hydroxymethyl-dihydropterin pyrophosphokinase (EC 2.7.6.3), encoded by DKZ29_07765.
- 4-Aminobenzoate + 6-hydroxymethyl-dihydropterin pyrophosphate => Dihydropteroate + Diphosphate in the cytosol. Dihydropteroate synthase (EC 2.5.1.15), encoded by DKZ29_07745.
- ATP + Dihydropteroate + L-Glutamate => ADP + 7,8-Dihydrofolate + H+ + Phosphate in the cytosol. Dihydrofolate synthase (EC 6.3.2.12, 6.3.2.17), encoded by DKZ29_03950 or DKZ29_07755.
- 7,8-Dihydrofolate + H+ + NADPH <=> NADP+ + 5,6,7,8-Tetrahydrofolate in the cytosol. dihydrofolate reductase (EC 1.5.1.3), encoded by DKZ29_01030.
- Isopentenyl diphosphate <=> Dimethylallyl diphosphate in the cytosol. Isopentenyl-diphosphate D-isomerase (EC 5.3.3.2), encoded by DKZ29_03125.
- Dimethylallyl diphosphate + Isopentenyl diphosphate => Geranyl diphosphate + Diphosphate in the cytosol. Dimethylallyltranstransferase (EC 2.5.1.1), encoded by DKZ29_03545 or DKZ29_11550.
- Geranyl diphosphate + Isopentenyl diphosphate => Farnesyl diphosphate + Diphosphate in the cytosol. Geranyltranstransferase (EC 2.5.1.10), encoded by DKZ29_03545 or DKZ29_11550.
- Farnesyl diphosphate + 5 Isopentenyl diphosphate => All-trans-Octaprenyl diphosphate + 5 Diphosphate in the cytosol. Octaprenyl pyrophosphate synthase (EC 2.5.1.90), encoded by DKZ29_11550.
- Farnesyl diphosphate + 8 Isopentenyl diphosphate => 8 Diphosphate + Undecaprenyl diphosphate in the cytosol. Undecaprenyl diphosphate synthase (EC 2.5.1.-, 2.5.1.31), encoded by ((LLMG_RS05635_missing and DKZ29_07780) or (DKZ29_11550 and lp_1134_missing and DKZ29_07780)) or (DKZ29_11550 or DKZ29_07780 or DKZ29_03545).
- ATP + Lipoate => Lipoyl-AMP + Diphosphate in the cytosol. Lipoate-ATP adenylate transferase (EC 2.7.7.63, 6.3.1.20), encoded by DKZ29_02415.
- Lipoyl-AMP => AMP + Lipoate (protein bound) in the cytosol. Lipoyl-adenylate protein ligase, encoded by DKZ29_02415.
- 2 H+ + Molybdate + Adenylated molybdopterin => AMP + Copper + H2O + Molybdenum cofactor in the cytosol. Molybdenum cofactor synthase, encoded by DKZ29_08365.
- Molybdenum cofactor + Adenylated molybdopterin => AMP + Bis-molybdenum cofactor + Copper in the cytosol. Bis-molybdenum cofactor synthase, encoded by DKZ29_08365.
- 2 MPT synthase sulfurylated small subunit MoaD SH [default] + Precursor Z in molybdenum cofactor biosynthesis [default] + H2O [cytosol] => 2 MPT synthase small subunit MoaD [default] + 3 H+ [cytosol] + molybdopterin [default]. molybdopterin synthase, encoded by lp_1479_missing and DKZ29_08310.
- H2O + NAD+ => AMP + 2 H+ + NMN in the cytosol. NAD diphosphatase (EC 3.6.1.22, 3.6.1.9), encoded by b3996_missing or DKZ29_01290.
- ATP + H+ + NMN => NAD+ + Diphosphate in the cytosol. Nicotinamide-nucleotide adenylyltransferase (EC 2.7.7.1, 2.7.7.18), encoded by (LLMG_RS01240_missing or DKZ29_01965) or (b4390_missing or DKZ29_01965).
- ATP + NAD+ => ADP + H+ + NADP+ in the cytosol. NAD kinase (EC 2.7.1.23), encoded by DKZ29_11085.
- ATP + Deamino-NAD+ + Ammonium => AMP + H+ + NAD+ + Diphosphate in the cytosol. NAD synthase (nh3) (EC 6.3.1.5, 6.3.5.1), encoded by DKZ29_02480.
- H2O [cytosol] + Nicotinamide [default] <=> Nicotinate [cytosol] + Ammonium [cytosol]. nicotinamidase reversible (EC 3.5.1.19), encoded by DKZ29_07140.
- 5,6-Dimethylbenzimidazole + Nicotinate D-ribonucleotide => N1-(5-Phospho-alpha-D-ribosyl)-5,6-dimethylbenzimidazole + H+ + Nicotinate in the cytosol. Nicotinate-nucleotide dimethylbenzimidazole phosphoribosyltransferase (EC 2.4.2.21), encoded by DKZ29_02330.
- ATP + H+ + Octanoate (n-C8:0) => AMP + Octanoate (protein bound) + Diphosphate in the cytosol. Octanoate non-lipoylated apo domain ligase, encoded by DKZ29_02415.
- H+ + Malonyl acyl carrier protein + Malonyl-CoA methyl ester => CO2 + CoA + 3-Oxo-glutaryl-[acyl-carrier protein] methyl ester in the cytosol. 3-Oxo-glutaryl-[ACP] methyl ester synthase, encoded by DKZ29_09910.
- H+ + NADPH + 3-Oxo-glutaryl-[acyl-carrier protein] methyl ester => 3-Hydroxyglutaryl-[acyl-carrier protein] methyl ester + NADP+ in the cytosol. 3-Oxo-glutaryl-[ACP] methyl ester reductase, encoded by DKZ29_09925.
- 3-Hydroxyglutaryl-[acyl-carrier protein] methyl ester => Enoylglutaryl-[acyl-carrier protein] methyl ester + H2O in the cytosol. 3-Oxo-glutaryl-[ACP] methyl ester dehydratase (EC 4.2.1.59), encoded by DKZ29_09940.
- Enoylglutaryl-[acyl-carrier protein] methyl ester + H+ + NADPH => Glutaryl-[acyl-carrier protein] methyl ester + NADP+ in the cytosol. Enoylglutaryl-[ACP] methyl ester reductase (EC 1.3.1.10), encoded by DKZ29_09960.
- 2-Octaprenyl-6-methoxy-1,4-benzoquinol + S-Adenosyl-L-methionine => 2-Octaprenyl-3-methyl-6-methoxy- 1,4-benzoquinol + S-Adenosyl-L-homocysteine + H+ in the cytosol. 2-Octaprenyl-6-methoxy-benzoquinol methylase (EC 2.1.1.201), encoded by DKZ29_11590.
- H+ + NADPH + 3-Oxo-pimeloyl-[acyl-carrier protein] methyl ester => 3-Hydroxypimeloyl-[acyl-carrier protein] methyl ester + NADP+ in the cytosol. 3-Oxo-pimeloyl-[ACP] methyl ester reductase, encoded by DKZ29_09925.
- 3-Hydroxypimeloyl-[acyl-carrier protein] methyl ester => Enoylpimeloyl-[acyl-carrier protein] methyl ester + H2O in the cytosol. 3-Oxo-pimeloyl-[ACP] methyl ester dehydratase (EC 4.2.1.59), encoded by DKZ29_09940.
- Enoylpimeloyl-[acyl-carrier protein] methyl ester + H+ + NADPH => NADP+ + Pimeloyl-[acyl-carrier protein] methyl ester in the cytosol. Enoylpimeloyl-[ACP] methyl ester reductase (EC 1.3.1.10), encoded by DKZ29_09960.
- 5-Amino-6-(5'-phosphoribitylamino)uracil + H2O => 4-(1-D-Ribitylamino)-5-aminouracil + Phosphate in the cytosol. Pyrimidine phosphatase (EC 3.1.3.-, 3.1.3.104), encoded by DKZ29_04670 or b3812_missing.
- ATP + (R)-Pantothenate => D-4'-Phosphopantothenate + ADP + H+ in the cytosol. Pantothenate kinase (EC 2.7.1.33), encoded by DKZ29_10440.
- D-4'-Phosphopantothenate + CTP + L-Cysteine => N-((R)-4-Phosphopantothenoyl)-L-cysteine + CMP + H+ + Diphosphate in the cytosol. Phosphopantothenate-cysteine ligase (EC 6.3.2.5), encoded by DKZ29_03580.
- N-((R)-4-Phosphopantothenoyl)-L-cysteine + H+ => CO2 + Pantetheine 4'-phosphate in the cytosol. Phosphopantothenoylcysteine decarboxylase (EC 4.1.1.36), encoded by DKZ29_03580.
- ATP + H+ + Pantetheine 4'-phosphate <=> Dephospho-CoA + Diphosphate in the cytosol. Pantetheine-phosphate adenylyltransferase (EC 2.7.7.3), encoded by DKZ29_00325.
- ATP + Dephospho-CoA => ADP + CoA + H+ in the cytosol. Dephospho-CoA kinase (EC 2.7.1.24), encoded by DKZ29_02015.
- ATP + Dephospho-CoA => 2'-(5''-triphosphoribosyl)-3'-dephospho-CoA + Adenine in the cytosol. Triphosphoribosyl-dephospho-CoA synthase (EC 2.4.2.52), encoded by DKZ29_07305.
- ATP + Pyridoxamine => ADP + H+ + Pyridoxamine 5'-phosphate in the cytosol. pyridoxal kinase (Pyridoxamine) (EC 2.7.1.35), encoded by DKZ29_10675.
- ATP + Riboflavin => ADP + FMN + H+ in the cytosol. Riboflavin kinase (EC 2.7.1.26), encoded by lp_0850_missing or DKZ29_07840.
- ATP + FMN + H+ => FAD + Diphosphate in the cytosol. FMN adenylyltransferase (EC 2.7.7.2), encoded by DKZ29_07840 or lp_0850_missing.
- FMN + H+ + NADH <=> Reduced FMN + NAD+ in the cytosol. FMN reductase (EC 1.5.1.-, 1.5.1.36, 1.5.1.39, 1.5.1.41, 1.5.1.42), encoded by DKZ29_02180.
- ATP + CoA + O-Succinylbenzoate => AMP + Diphosphate + O-Succinylbenzoyl-CoA in the cytosol. O-succinylbenzoate-CoA ligase (EC 6.2.1.26), encoded by DKZ29_03255.
- H+ + O-Succinylbenzoyl-CoA => 1,4-dihydroxy-2-napthoyl-CoA + H2O in the cytosol. 1,4-dihydroxy-2-napthoyl-CoA synthase, encoded by DKZ29_03260.
- O-Succinylbenzoyl-CoA => CoA + 1,4-Dihydroxy-2-naphthoate in the cytosol. Naphthoate synthase (EC 4.1.3.36), encoded by DKZ29_03260.
- H+ + L-Threonine phosphate => D-1-Aminopropan-2-ol O-phosphate + CO2 in the cytosol. Threonine-phosphate decarboxylase (EC 4.1.1.81), encoded by DKZ29_02190.
- 2 H+ + Adenylated molybdopterin + Tungstate => AMP + Copper + H2O + Tungsten binding cofactor in the cytosol. Tungsten pterin cofactor synthase, encoded by DKZ29_08365.
- Adenylated molybdopterin + Tungsten binding cofactor => AMP + Tungsten bispterin cofactor + Copper in the cytosol. Tungsten bispterin cofactor synthase, encoded by DKZ29_08365.
- D-Alanine + Pyridoxal 5'-phosphate => Pyridoxamine 5'-phosphate + Pyruvate in the cytosol. D-alanine transaminase, encoded by DKZ29_06600 or b0870_missing.
- L-Glutamate 1-semialdehyde <=> 5-Amino-4-oxopentanoate in the cytosol. Glutamate-1-semialdehyde aminotransferase (EC 5.4.3.8), encoded by DKZ29_02305.
- 2 5-Amino-4-oxopentanoate => 2 H2O + H+ + Porphobilinogen in the cytosol. Porphobilinogen synthase (EC 4.2.1.24), encoded by DKZ29_02300.
- H2O + 4 Porphobilinogen => Hydroxymethylbilane + 4 Ammonium in the cytosol. Hydroxymethylbilane synthase (EC 2.5.1.61, 4.3.1.8), encoded by DKZ29_02295.
- Hydroxymethylbilane => H2O + Uroporphyrinogen III in the cytosol. uroporphyrinogen-III synthase (EC 4.2.1.75), encoded by DKZ29_02325.
- 2 S-Adenosyl-L-methionine + Uroporphyrinogen III => 2 S-Adenosyl-L-homocysteine + Dihydrosirohydrochlorin + H+ in the cytosol. Uroporphyrinogen methyltransferase (EC 2.1.1.107), encoded by DKZ29_02245.
- Dihydrosirohydrochlorin + NAD+ => H+ + NADH + Sirohydrochlorin in the cytosol. Sirohydrochlorin dehydrogenase (NAD) (EC 1.3.1.76), encoded by DKZ29_02245 or DKZ29_02285.
- Fe2+ + Sirohydrochlorin => 3 H+ + Siroheme in the cytosol. Sirohydrochlorin ferrochelatase (EC 4.99.1.4), encoded by DKZ29_02245.
- L-Glutamyl-tRNA(Glu) + H+ + NADPH => L-Glutamate 1-semialdehyde + NADP+ + TRNA (Glu) in the cytosol. Glutamyl-tRNA reductase (EC 1.2.1.70), encoded by DKZ29_02290.
- ATP + L-Glutamate + TRNA (Glu) => AMP + L-Glutamyl-tRNA(Glu) + H+ + Diphosphate in the cytosol. Glutamyl tRNA synthetase (EC 6.1.1, 6.1.1.17, 6.1.1.24), encoded by DKZ29_01795.
- ATP + Pyridoxal => ADP + H+ + Pyridoxal 5'-phosphate in the cytosol. pyridoxal kinase (Pyridoxal) (EC 2.7.1.35), encoded by DKZ29_10675.
- H2O + Pyridoxal 5'-phosphate => Phosphate + Pyridoxal in the cytosol. Pyridoxal 5-phosphate phosphatase (EC 3.1.3.74), encoded by b0766_missing or b0446_missing or b3826_missing or DKZ29_10710.
- [2Fe-1S] desulfurated iron-sulfur cluster + ATP + H2O + SufBCD scaffold complex + SufSE with bound sulfur => ADP + 5 H+ + Phosphate + SufBCD with bound [2Fe-2S] cluster + SufSE sulfur acceptor complex in the cytosol. SUF [2Fe-2S] regeneration, encoded by b1681_missing and b1679_missing and DKZ29_03225 and DKZ29_03235 and DKZ29_03215.
- ATP + FADH2 + 2 Fe2+ + H2O + SufBCD with bound [2Fe-2S] cluster + 2 SufSE with bound sulfur => ADP + FAD + 7 H+ + Phosphate + SufBCD with two bound [2Fe-2S] clusters + 2 SufSE sulfur acceptor complex in the cytosol. SUF [2Fe-2S] Synthesis II, encoded by DKZ29_03235 and DKZ29_03215 and DKZ29_03225 and b1681_missing and b1679_missing.
- FADH2 + 2 H+ + SufBCD with two bound [2Fe-2S] clusters => FAD + SufBCD with bound [4Fe-4S] cluster in the cytosol. SUF [4Fe-4S] Reduction, encoded by b1681_missing and DKZ29_03235 and DKZ29_03215.
- 4 H+ + SufBCD with bound [4Fe-4S] cluster => [4Fe-4S] iron-sulfur cluster + SufBCD scaffold complex in the cytosol. SUF [4Fe-4S] Transfer, encoded by b1684_missing and DKZ29_03235 and b1681_missing and DKZ29_03215.
- ATP + FADH2 + 2 Fe2+ + H2O + SufBCD scaffold complex + 2 SufSE with bound sulfur => ADP + FAD + 7 H+ + Phosphate + SufBCD with bound [2Fe-2S] cluster + 2 SufSE sulfur acceptor complex in the cytosol. SUF [2Fe-2S] Synthesis, encoded by DKZ29_03235 and DKZ29_03215 and DKZ29_03225 and b1681_missing and b1679_missing.
- 4 H+ + SufBCD with bound [2Fe-2S] cluster => [2Fe-2S] iron-sulfur cluster + SufBCD scaffold complex in the cytosol. SUF [2Fe-2S] Transfer, encoded by b1684_missing and DKZ29_03235 and b1681_missing and DKZ29_03215.
- L-Cysteine + SufSE sulfur acceptor complex => L-Alanine + SufSE with bound sulfur in the cytosol. SUF Cysteine desulfuration, encoded by DKZ29_03225 and b1679_missing.